2702.174 (emmamglass/bacterialvaginosis_interactions): Cysteine and methionine metabolism
Organism: Gardnerella vaginalis
20 reactions and 22 genes.
The model file names no subsystems; reactions are grouped by the subsystem or pathway that their identifiers have in BiGG, VMH, KEGG or MetaCyc, so a group may be only a fragment of its pathway.
The model names genes by KEGG entries, such as gvg:HMPREF0421_21032. These are probably homologs, not this organism's own genes.

1. Serine Acetyltransferase, EC 2.3.1.30
   Acetyl-CoA + L-Serine <=> CoA + O-Acetyl-L-serine  (cytosol)
   Genes: gvg:HMPREF0421_21032 or mpl:Mpal_1220

2. Cysteine Synthase, EC 2.5.1.47, 2.5.1.65
   H2S + O-Acetyl-L-serine => Acetate + L-Cysteine  (cytosol)
   Genes: pfla:Pflav_073950 or gva:HMPREF0424_0549

3. CGT, EC 2.6.1.1, 2.6.1.3
   L-Glutamate + Mercaptopyruvate <=> L-Cysteine + 2-Oxoglutarate  (cytosol)
   Genes: gva:HMPREF0424_1220

4. L-Cysteate:2-oxoglutarate aminotransferase, EC 2.6.1.1
   L-Cysteate + 2-Oxoglutarate <=> 3-Sulfopyruvate + L-Glutamate  (cytosol)
   Genes: gva:HMPREF0424_1220

5. 3-Sulfino-L-Alanine:2-Oxoglutarate Aminotransferase, EC 2.6.1.1
   3-Sulfinoalanine + 2-Oxoglutarate <=> 3-Sulfinopyruvate + L-Glutamate  (cytosol)
   Genes: gva:HMPREF0424_1220

6. (R)-2-hydroxyacid:NAD+ oxidoreductase, EC 1.1.1.272, 1.1.1.337
   (2R)-3-Sulfolactate + NAD <=> NADH + H+ + 3-Sulfopyruvate  (cytosol)
   Genes: gva:HMPREF0424_0584

7. Homoserine O-Succinyltransferase, EC 2.3.1.46
   Succinyl-CoA + L-Homoserine => O-Succinyl-L-homoserine + CoA  (cytosol)
   Genes: gva:HMPREF0424_0141

8. Acetyl-CoA:L-homoserine O-acetyltransferase, EC 2.3.1.31
   Acetyl-CoA + L-Homoserine => O-Acetyl-L-homoserine + CoA  (cytosol)
   Genes: gva:HMPREF0424_0141

9. O-Acetyl-L-Homoserine:Hydrogen Sulfide S-(3-Amino-3-Carboxypropyl)Transferase, EC 2.5.1.49, 4.2.99.10
   H2S + O-Acetyl-L-homoserine => Acetate + Homocysteine  (cytosol)
   Genes: gva:HMPREF0424_0640

10. 5-Methyltetrahydropteroyltriglutamate---Homocysteine S-Methyltransferase, EC 2.1.1.14
   Homocysteine + 5-Methyltetrahydropteroyltri-L-glutamate => Tetrahydropteroyltri-L-glutamate + L-Methionine  (cytosol)
   Genes: gva:HMPREF0424_0934

11. Methionine Adenosyltransferase, EC 2.5.1.6
   L-Methionine + H2O + ATP => Phosphate + PPi + S-Adenosyl-L-methionine + H+  (cytosol)
   Genes: geq:CG018_04705 or gva:HMPREF0424_0913

12. DNA (cytosine-5-)-methyltransferase, EC 2.1.1.37
   DNA cytosine + S-Adenosyl-L-methionine <=> DNA 5-methylcytosine + S-Adenosyl-homocysteine + H+  (cytosol)
   Genes: scg:SCI_1243 or gva:HMPREF0424_0082 or mani:DP067_03585 or gva:HMPREF0424_0535 or ank:AnaeK_3948

13. S-Adenosyl-L-homocysteine homocysteinylribohydrolase, EC 3.2.2.9
   H2O + S-Adenosyl-homocysteine <=> S-Ribosylhomocysteine + Adenine  (cytosol)
   Genes: gva:HMPREF0424_0220

14. 5'-methylthioadenosine nucleosidase, EC 3.2.2.16, 3.2.2.9
   5-Methylthioadenosine + H2O <=> 5-Methylthio-D-ribose + Adenine  (cytosol)
   Genes: gva:HMPREF0424_0220

15. S-(5-deoxy-D-ribos-5-yl)-L-homocysteine homocysteine-lyase[(4S)-4,5-dihydroxypentan-2,3-dione-forming], EC 4.4.1.21
   S-Ribosylhomocysteine => N-(3-Oxododecanoyl)homoserine lactone + Homocysteine  (cytosol)
   Genes: gva:HMPREF0424_1054

16. 5-Methyltetrahydrofolate:L-homocysteine S-methyltransferase, EC 2.1.1.13
   5-Methyltetrahydrofolate + Homocysteine <=> L-Methionine + Tetrahydrofolate  (cytosol)
   Genes: daa:AKL17_2636

17. 3-Mercaptolactate:NAD+ oxidoreductase, EC 1.1.1.27
   3-Mercaptolactate + NAD <=> Mercaptopyruvate + NADH + H+  (cytosol)
   Genes: gva:HMPREF0424_0663

18. L-Serine hydro-lyase (deaminating), EC 4.3.1.17
   L-Serine <=> Dehydroalanine + H2O  (cytosol)
   Genes: gva:HMPREF0424_0569

19. Putrescine Aminopropyltransferase, EC 2.5.1.16
   S-Adenosylmethioninamine + Putrescine <=> Spermidine + H+ + 5-Methylthioadenosine  (cytosol)
   Genes: dat:HRM2_06250

20. S-Adenosylmethioninamine:Spermidine 3-Aminopropyltransferase, EC 2.5.1.16, 2.5.1.22
   Spermine + H+ + 5-Methylthioadenosine <=> Spermidine + S-Adenosylmethioninamine  (cytosol)
   Genes: dat:HRM2_06250